Membrane Lipid Metabolism in an organism or community that the file does not name
Subsystem of C_difficile (behzadk/ParaGEM), a genome-scale metabolic model of an organism or community that the file does not name. It holds 49 reactions and 16 genes.
The model file names no subsystems; reactions are grouped by the subsystem or pathway that their identifiers have in BiGG, VMH, KEGG or MetaCyc, so a group may be only a fragment of its pathway.

- Butanoyl-CoA + FAD ⇌ Crotonoyl-CoA + FADH2 in the cytosol. Acyl-CoA dehydrogenase (butanoyl-CoA) (EC 1.3.99.3), encoded by CAJ67220_1.
- (S)-3-Hydroxybutanoyl-CoA ⇌ Crotonoyl-CoA + H2O in the cytosol. 3-hydroxyacyl-CoA dehydratase (3-hydroxybutanoyl-CoA) (EC 4.2.1.55), encoded by CAJ67898_1.
- FAD + Hexanoyl-CoA (n-C6:0CoA) ⇌ FADH2 + Trans-Hex-2-enoyl-CoA in the cytosol. Acyl-CoA dehydrogenase (hexanoyl-CoA) (EC 1.3.99.3), encoded by CAJ67220_1.
- (S)-3-Hydroxyhexanoyl-CoA ⇌ H2O + Trans-Hex-2-enoyl-CoA in the cytosol. 3-hydroxyacyl-CoA dehydratase (3-hydroxyhexanoyl-CoA) (EC 4.2.1.74), encoded by CAJ67634_1 or CAJ67898_1.
- FAD + Octanoyl-CoA (n-C8:0CoA) ⇌ FADH2 + Trans-Oct-2-enoyl-CoA in the cytosol. Acyl-CoA dehydrogenase (octanoyl-CoA) (EC 1.3.99.3), encoded by CAJ67220_1.
- (S)-3-Hydroxyoctanoyl-CoA ⇌ H2O + Trans-Oct-2-enoyl-CoA in the cytosol. 3-hydroxyacyl-CoA dehydratase (3-hydroxyoctanoyl-CoA) (EC 4.2.1.74), encoded by CAJ67634_1 or CAJ67898_1.
- Dodecanoyl-CoA (n-C12:0CoA) + FAD → Trans-Dodec-2-enoyl-CoA + FADH2 in the cytosol. Acyl-CoA dehydrogenase (dodecanoyl-CoA) (EC 1.3.99.3), encoded by CAJ67220_1.
- (S)-3-Hydroxydodecanoyl-CoA ⇌ Trans-Dodec-2-enoyl-CoA + H2O in the cytosol. 3-hydroxyacyl-CoA dehydratase (3-hydroxydodecanoyl-CoA) (EC 4.2.1.74), encoded by CAJ67898_1.
- FAD + Tetradecanoyl-CoA (n-C14:0CoA) ⇌ FADH2 + Trans-Tetradec-2-enoyl-CoA in the cytosol. Acyl-CoA dehydrogenase (tetradecanoyl-CoA) (EC 1.3.99.3), encoded by CAJ67220_1.
- Tetradecenoyl-CoA (n-C14:1CoA) ⇌ Trans-Tetradec-2-enoyl-CoA in the cytosol. 3-cis-2-trans-enoyl-CoA isomerase (EC 5.3.3.8), encoded by CAJ67371_1 or CAJ67898_1.
- (S)-3-Hydroxytetradecanoyl-CoA ⇌ H2O + Trans-Tetradec-2-enoyl-CoA in the cytosol. 3-hydroxyacyl-CoA dehydratase (3-hydroxytetradecanoyl-CoA) (EC 4.2.1.74), encoded by CAJ67634_1 or CAJ67898_1.
- FAD + Stearoyl-CoA (n-C18:0CoA) ⇌ FADH2 + Trans-Octadec-2-enoyl-CoA in the cytosol. Acyl-CoA dehydrogenase (octadecanoyl-CoA), encoded by CAJ67220_1.
- Octadecenoyl-CoA (n-C18:1CoA) ⇌ Trans-Octadec-2-enoyl-CoA in the cytosol. 3-cis-2-trans-enoyl-CoA isomerase (EC 5.3.3.8), encoded by CAJ67371_1 or CAJ67898_1.
- (S)-3-Hydroxyoctadecanoyl-CoA ⇌ H2O + Trans-Octadec-2-enoyl-CoA in the cytosol. 3-hydroxyacyl-CoA dehydratase (3-hydroxyoctadecanoyl-CoA) (EC 4.2.1.134), encoded by CAJ67898_1.
- Hexadecenoyl-CoA (n-C16:1CoA) ⇌ Trans-Hexadec-2-enoyl-CoA in the cytosol. 3-cis-2-trans-enoyl-CoA isomerase (EC 5.3.3.8), encoded by CAJ67371_1 or CAJ67898_1.
- FAD + Palmitoyl-CoA (n-C16:0CoA) ⇌ FADH2 + Trans-Hexadec-2-enoyl-CoA in the cytosol. Acyl-CoA dehydrogenase (hexadecanoyl-CoA) (EC 1.3.99.3), encoded by CAJ67220_1.
- (S)-3-Hydroxyhexadecanoyl-CoA ⇌ H2O + Trans-Hexadec-2-enoyl-CoA in the cytosol. 3-hydroxyacyl-CoA dehydratase (3-hydroxyhexadecanoyl-CoA) (EC 4.2.1.74), encoded by CAJ67634_1 or CAJ67898_1.
- 2 Acetyl-CoA ⇌ Acetoacetyl-CoA + CoA in the cytosol. Acetyl-CoA C-acetyltransferase (EC 2.3.1.9), encoded by CAJ67900_1 or CAJ69562_1 or CAJ69864_1.
- Acetoacetyl-CoA + H+ + NADH ⇌ (S)-3-Hydroxybutanoyl-CoA + NAD+ in the cytosol. 3-hydroxyacyl-CoA dehydrogenase (acetoacetyl-CoA) (EC 1.1.1.35), encoded by CAJ67899_1.
- (S)-3-Hydroxybutanoyl-CoA + NAD+ → Acetoacetyl-CoA + H+ + NADH in the cytosol. 3-hydroxyacyl-CoA dehydrogenase (acetoacetyl-CoA) (EC 1.1.1.35), encoded by CAJ67371_1.
- Acetyl-CoA + Butanoyl-CoA ⇌ 3-Oxohexanoyl-CoA + CoA in the cytosol. Acetyl-CoA C-acyltransferase (butanoyl-CoA) (r) (EC 2.3.1.9), encoded by CAJ67900_1 or CAJ69562_1 or CAJ69864_1.
- 3-Oxohexanoyl-CoA + H+ + NADH ⇌ (S)-3-Hydroxyhexanoyl-CoA + NAD+ in the cytosol. 3-hydroxyacyl-CoA dehydrogenase (3-oxohexanoyl-CoA) (EC 1.1.1.35), encoded by CAJ67899_1.
- (S)-3-Hydroxyhexanoyl-CoA + NAD+ → 3-Oxohexanoyl-CoA + H+ + NADH in the cytosol. 3-hydroxyacyl-CoA dehydrogenase (3-oxohexanoyl-CoA) (EC 1.1.1.35), encoded by CAJ67371_1.
- Acetyl-CoA + Hexanoyl-CoA (n-C6:0CoA) ⇌ 3-Oxooctanoyl-CoA + CoA in the cytosol. Acetyl-CoA C-acyltransferase (hexanoyl-CoA) (r) (EC 2.3.1.9), encoded by CAJ67900_1 or CAJ69864_1.
- 3-Oxooctanoyl-CoA + H+ + NADH ⇌ (S)-3-Hydroxyoctanoyl-CoA + NAD+ in the cytosol. 3-hydroxyacyl-CoA dehydrogenase (3-oxooctanoyl-CoA) (EC 1.1.1.35), encoded by CAJ67899_1.
- (S)-3-Hydroxyoctanoyl-CoA + NAD+ → 3-Oxooctanoyl-CoA + H+ + NADH in the cytosol. 3-hydroxyacyl-CoA dehydrogenase (3-oxooctanoyl-CoA) (EC 1.1.1.35), encoded by CAJ67371_1.
- Acetyl-CoA + Octanoyl-CoA (n-C8:0CoA) ⇌ 3-Oxodecanoyl-CoA + CoA in the cytosol. Acetyl-CoA C-acyltransferase (octanoyl-CoA) (r) (EC 2.3.1.9), encoded by CAJ67900_1 or CAJ69864_1.
- 3-Oxodecanoyl-CoA + H+ + NADH ⇌ (S)-3-Hydroxydecanoyl-CoA + NAD+ in the cytosol. 3-hydroxyacyl-CoA dehydrogenase (3-oxodecanoyl-CoA) (EC 1.1.1.35), encoded by CAJ67899_1.
- (S)-3-Hydroxydecanoyl-CoA ⇌ Trans-Dec-2-enoyl-CoA + H2O in the cytosol. 3-hydroxyacyl-CoA dehydratase (3-hydroxydecanoyl-CoA) (EC 4.2.1.74), encoded by CAJ67634_1 or CAJ67898_1.
- Decanoyl-CoA (n-C10:0CoA) + FAD ⇌ Trans-Dec-2-enoyl-CoA + FADH2 in the cytosol. Acyl-CoA dehydrogenase (decanoyl-CoA) (EC 1.3.99.3), encoded by CAJ67220_1.
- (S)-3-Hydroxydecanoyl-CoA + NAD+ → 3-Oxodecanoyl-CoA + H+ + NADH in the cytosol. 3-hydroxyacyl-CoA dehydrogenase (3-oxodecanoyl-CoA) (EC 1.1.1.35), encoded by CAJ67371_1.
- 3-Oxododecanoyl-CoA + CoA → Acetyl-CoA + Decanoyl-CoA (n-C10:0CoA) in the cytosol. Acetyl-CoA C-acyltransferase (decanoyl-CoA) (r) (EC 2.3.1.9), encoded by CAJ67900_1 or CAJ69864_1.
- Acetyl-CoA + Dodecanoyl-CoA (n-C12:0CoA) ⇌ 3-Oxotetradecanoyl-CoA + CoA in the cytosol. Acetyl-CoA C-acyltransferase (dodecanoyl-CoA) (r) (EC 2.3.1.9), encoded by CAJ67900_1 or CAJ69864_1.
- 3-Oxotetradecanoyl-CoA + H+ + NADH ⇌ (S)-3-Hydroxytetradecanoyl-CoA + NAD+ in the cytosol. 3-hydroxyacyl-CoA dehydrogenase (3-oxotetradecanoyl-CoA) (EC 1.1.1.35), encoded by CAJ67899_1.
- (S)-3-Hydroxytetradecanoyl-CoA + NAD+ → 3-Oxotetradecanoyl-CoA + H+ + NADH in the cytosol. 3-hydroxyacyl-CoA dehydrogenase (3-oxotetradecanoyl-CoA) (EC 1.1.1.35), encoded by CAJ67371_1.
- Acetyl-CoA + Tetradecanoyl-CoA (n-C14:0CoA) ⇌ 3-Oxohexadecanoyl-CoA + CoA in the cytosol. Acetyl-CoA C-acyltransferase (tetradecanoyl-CoA) (r) (EC 2.3.1.9), encoded by CAJ67900_1 or CAJ69864_1.
- 3-Oxohexadecanoyl-CoA + H+ + NADH ⇌ (S)-3-Hydroxyhexadecanoyl-CoA + NAD+ in the cytosol. 3-hydroxyacyl-CoA dehydrogenase (3-oxohexadecanoyl-CoA) (EC 1.1.1.35), encoded by CAJ67899_1.
- (S)-3-Hydroxyhexadecanoyl-CoA + NAD+ → 3-Oxohexadecanoyl-CoA + H+ + NADH in the cytosol. 3-hydroxyacyl-CoA dehydrogenase (3-oxohexadecanoyl-CoA) (EC 1.1.1.35), encoded by CAJ67371_1.
- 3-Oxooctadecanoyl-CoA + CoA ⇌ Acetyl-CoA + Palmitoyl-CoA (n-C16:0CoA) in the cytosol. Acetyl-CoA acyltransferase (hexadecanoyl-CoA), (r), encoded by CAJ67900_1.
- Acetyl-CoA + ATP + Bicarbonate → ADP + H+ + Malonyl-CoA + Phosphate in the cytosol. Acetyl-CoA carboxylase (EC 6.4.1.2), encoded by CAJ68811_1 and CAJ68812_1 and CAJ68813_1 and CAJ68814_1.
- Acyl carrier protein + Malonyl-CoA ⇌ CoA + Malonyl-[acyl-carrier protein] in the cytosol. Malonyl-CoA-ACP transacylase (EC 2.3.1.86), encoded by CAJ67903_1 and CAJ68035_1.
- Acetyl-ACP + H+ + Malonyl-[acyl-carrier protein] → Acyl carrier protein + Acetoacetyl-ACP + CO2 in the cytosol. Beta-ketoacyl-ACP synthase (EC 2.3.1.86), encoded by CAJ68033_1 or CAJ68038_1.
- Acyl carrier protein + Acetyl-CoA ⇌ Acetyl-ACP + CoA in the cytosol. Acetyl-CoA ACP transacylase (EC 2.3.1.86), encoded by CAJ68033_1 or CAJ68038_1 or (CAJ67903_1 and CAJ68033_1).
- Acetyl-CoA + H+ + Malonyl-[acyl-carrier protein] → Acetoacetyl-ACP + CO2 + CoA in the cytosol. Beta-ketoacyl-ACP synthase (2) (EC 2.3.1.180), encoded by CAJ68033_1 or CAJ68038_1.
- H+ + Malonyl-[acyl-carrier protein] → Acetyl-ACP + CO2 in the cytosol. Malonyl-ACP decarboxylase (EC 4.1.1.87), encoded by CAJ68033_1 or CAJ68038_1.
- 3-Oxododecanoyl-CoA + H+ + NADH ⇌ (S)-3-Hydroxydodecanoyl-CoA + NAD+ in the cytosol. 3-hydroxyacyl-CoA dehydrogenase (3-oxododecanoyl-CoA) (EC 1.1.1.35), encoded by CAJ67899_1.
- (S)-3-Hydroxydodecanoyl-CoA + NAD+ → 3-Oxododecanoyl-CoA + H+ + NADH in the cytosol. 3-hydroxyacyl-CoA dehydrogenase (3-oxododecanoyl-CoA) (EC 1.1.1.35), encoded by CAJ67371_1.
- 3-Oxooctadecanoyl-CoA + H+ + NADH ⇌ (S)-3-Hydroxyoctadecanoyl-CoA + NAD+ in the cytosol. 3-hydroxyacyl-CoA dehydrogenase (3-oxooctadecanoyl-CoA), peroxisomal (EC 1.1.1.35), encoded by CAJ67899_1.
- (S)-3-Hydroxyoctadecanoyl-CoA + NAD+ → 3-Oxooctadecanoyl-CoA + H+ + NADH in the cytosol. 3-hydroxyacyl-CoA dehydrogenase (3-oxooctadecanoyl-CoA) (EC 1.1.1.35), encoded by CAJ67371_1.

Genes: CAJ67900_1, CAJ69562_1, CAJ69864_1, CAJ68811_1, CAJ68812_1, CAJ68813_1, CAJ68814_1, CAJ67220_1, CAJ68033_1, CAJ68038_1, CAJ67903_1, CAJ67371_1, CAJ67898_1, CAJ67634_1, CAJ67899_1, CAJ68035_1